filtered-Reactions.tbl (DriesClose/Validation-PaRMMoSaHN): pyruvate fermentation to (R)-acetoin II
Organism: an organism or community that the file does not name
9 reactions and 8 genes.

1. pyruvate:pyruvate acetaldehydetransferase (decarboxylating) (rxn00003_c0), EC 2.2.1.6, 4.1.3.18
   H+ + 2 Pyruvate → CO2 + ALCTT  (cytosol)
   Genes: (MAHDIM_06735 or MAHDIM_06895 or MAHDIM_11745) and MAHDIM_06900

2. 2-Acetolactate carboxy-lyase (rxn02113_c0), EC 4.1.1.5
   H+ + ALCTT → CO2 + ACTN  (cytosol)
   Genes: MAHDIM_06345 or MAHDIM_06915

3. 2-Acetolactate pyruvate-lyase (carboxylating) (rxn02185_c0), EC 2.2.1.6, 4.1.3.18
   ALCTT + TPP ⇌ Pyruvate + 2-Hydroxyethyl-ThPP  (cytosol)
   Genes: (MAHDIM_06735 or MAHDIM_06895 or MAHDIM_11745) and MAHDIM_06900

4. pyruvate:thiamin diphosphate acetaldehydetransferase (decarboxylating) (rxn00011_c0), EC 2.2.1.6, 4.1.3.18
   H+ + Pyruvate + TPP → CO2 + 2-Hydroxyethyl-ThPP  (cytosol)
   Genes: MAHDIM_00660 and (MAHDIM_00665 or MAHDIM_06900) and (MAHDIM_06735 or MAHDIM_06895 or MAHDIM_11745)

5. (S)-2-Aceto-2-hydroxybutanoate pyruvate-lyase (carboxylating) (rxn03194_c0), EC 2.2.1.6, 4.1.3.18
   2-Hydroxyethyl-ThPP + 2-Oxobutyrate ⇌ TPP + 2-Aceto-2-hydroxybutanoate  (cytosol)
   Genes: (MAHDIM_06735 or MAHDIM_06895 or MAHDIM_11745) and MAHDIM_06900

6. (S)-2-Acetolactate pyruvate-lyase (carboxylating) (rxn15491_c0), EC 2.2.1.6, 4.1.3.18
   TPP + (2S)-2-hydroxy-2-methyl-3-oxobutanoate ⇌ Pyruvate + 2-Hydroxyethyl-ThPP  (cytosol)
   Genes: (MAHDIM_06735 or MAHDIM_06895 or MAHDIM_11745) and MAHDIM_06900

7. pyruvate:2-oxobutanoate acetaldehydetransferase (decarboxylating) (rxn08043_c0), EC 2.2.1.6, 4.1.3.18
   H+ + Pyruvate + 2-Oxobutyrate → CO2 + 2-Aceto-2-hydroxybutanoate  (cytosol)
   Genes: (MAHDIM_06735 or MAHDIM_06895 or MAHDIM_11745) and MAHDIM_06900

8. pyruvate:pyruvate acetaldehydetransferase (decarboxylating) (rxn15021_c0), EC 2.2.1.6, 4.1.3.18
   H+ + 2 Pyruvate → CO2 + (2S)-2-hydroxy-2-methyl-3-oxobutanoate  (cytosol)
   Genes: (MAHDIM_06735 or MAHDIM_06895 or MAHDIM_11745) and MAHDIM_06900

9. (S)-2-Hydroxy-2-methyl-3-oxobutanoate carboxy-lyase (rxn15383_c0), EC 4.1.1.5
   H+ + (2S)-2-hydroxy-2-methyl-3-oxobutanoate → CO2 + (-)-acetoin  (cytosol)
   Genes: MAHDIM_06345 or MAHDIM_06915

Genes: MAHDIM_06735, MAHDIM_06895, MAHDIM_11745, MAHDIM_06900, MAHDIM_00660, MAHDIM_00665, MAHDIM_06345, MAHDIM_06915